39777.9 (emmamglass/PATHGENN): Methane metabolism
Organism: Veillonella atypica
9 reactions and 9 genes.
The model file names no subsystems; reactions are grouped by the subsystem or pathway that their identifiers have in BiGG, VMH, KEGG or MetaCyc, so a group may be only a fragment of its pathway.
Identifiers like cts:Ctha_0161 are KEGG genes, often of other species, which seem to stand in for this genome's matching genes.

1. Methylamine:L-glutamate N-methyltransferase (rxn01160_c), EC 2.1.1.21
   L-Glutamate + Methanamine ⇌ N-Methyl-L-glutamate + NH3  (cytosol)
   Genes: cts:Ctha_0161

2. rxn07849 (rxn07849_c), EC 1.2.99.5
   Formylmethanofuran + H2O ⇌ Formate + Methanofuran  (cytosol)
   Genes: dal:Dalk_0157

3. Hydrogen:Coenzyme F420 Oxidoreductase (rxn06299_c), EC 1.12.98.1
   Coenzyme F420 + H2 + H+ ⇌ Reduced coenzyme F420  (cytosol)
   Genes: mez:Mtc_2128

4. Fructose-Bisphosphate Aldolase, Putative (rxn31335_c), EC 4.1.2.13
   Glycerone-phosphate + Glyceraldehyde3-phosphate ⇌ D-fructose-1,6-bisphosphate  (cytosol)
   Genes: vat:B7L28_05700

5. Fructose-1,6-Bisphosphatase, Putative / D-Fructose-1,6-Bisphosphate 1-Phosphohydrolase, Putative / Fbpase, Putative (rxn31218_c), EC 3.1.3.11
   D-fructose-1,6-bisphosphate + H2O ⇌ D-fructose-6-phosphate + Phosphate  (cytosol)
   Genes: vat:B7L28_02675

6. Phosphofructokinase (rxn34257_c), EC 2.7.1.11
   ATP + D-fructose-6-phosphate ⇌ ADP + H+ + D-fructose-1,6-bisphosphate  (cytosol)
   Genes: vat:B7L28_05290

7. (2S)-Lactyl-2-Diphospho-5'-Guanosine:7,8-Didemethyl-8-Hydroxy-5-Deazariboflavin Lactylphosphotransferase (rxn16235_c), EC 2.7.8.28
   7,8-didemethyl-8-hydroxy-5-deazariboflavin + lactyl-(2)-diphospho-(5')-guanosine → 10-[(2S,3S,4R)-5-{[(1S)-1-carboxylatoethyl phosphonato]oxy}-2,3,4-trihydroxypentyl]-8-hydroxy- 2,4-dioxo-2H,3H,4H,10H-pyrimido[4,5-b]quinolin-3-ide + H+ + GMP  (cytosol)
   Genes: mth:MTH_1018

8. 5,10-methylenetetrahydromethanopterin:glycine hydroxymethyltransferase (rxn15964_c), EC 2.1.2.-, 2.1.2.1
   H4MPT + L-Serine ⇌ 5,10-Methylenetetrahydromethanopterin + H2O + Glycine  (cytosol)
   Genes: vat:B7L28_05395

9. carbon-monoxide,water:ferredoxin oxidoreductase (rxn33380_c), EC 1.2.7.4
   CO2 + 3 H+ + Reducedferredoxin ⇌ CO + H2O + Oxidizedferredoxin  (cytosol)
   Genes: vat:B7L28_00930